One subsystem of AGORA2 Escherichia coli EC1737, a genome-scale metabolic model of Escherichia coli EC1737, version 2.01: 205 reactions and 76 genes (part 1 of 2).

1. 2-Acyl-1-(1-alkenyl)-sn-glycero-3-phosphate hydrolase
   2-Acyl-1-(1-Alkenyl)-Sn-Glycero-3-Phosphate + H2O <=> 1-Alkenyl-2-acylglycerol + 2 H+ + phosphate  (cytosol)
   Genes: WP_001302045.1

2. CDPcholine:1-alkenyl-2-acylglycerol cholinephosphotransferase
   1-Alkenyl-2-acylglycerol + CDPcholine <=> Choline plasmalogen + CMP + H+  (cytosol)
   Genes: WP_001295633.1

3. Acetyl-CoA:1-alkyl-sn-glycero-3-phosphate 2-O-acetyltransferase
   1-alkyl-sn-glycerol 3-phosphate(1-) + Acetyl-CoA + H+ <=> 2-Acetyl-1-alkyl-sn-glycero-3-phosphate + CoA  (cytosol)
   Genes: WP_000989401.1 or BD82_RS12010

4. 14-methyl-hexa-decanoyl-ACP[acyl-carrier-protein] transferase, EC 2.3.1.180
   14-methyl-hexa-decanoyl-ACP + CoA <=> acyl carrier protein + fa12coa,Anteiso-C17:0 CoA Anteisoheptadecanoyl-CoA  (cytosol)
   Genes: BD82_RS06335 or BD82_RS07235 or BD82_RS29090

5. 2-methylbutanoyl-CoA[acyl-carrier-protein] transferase, EC 2.3.1.180
   2-methylbutanoyl-CoA(4-) + acyl carrier protein <=> 2-methylbutanoyl-ACP,2-methylbutyryl-ACP + CoA  (cytosol)
   Genes: BD82_RS06335 or BD82_RS07235 or BD82_RS29090

6. 12-methyl-tetra-decanoyl-ACP[acyl-carrier-protein] transferase, EC 2.3.1.180
   12-methyl-tetra-decanoyl-ACP + CoA <=> acyl carrier protein + fa4coa,Anteiso-C15:0 CoA Anteisopentadecanoyl-CoA  (cytosol)
   Genes: BD82_RS06335 or BD82_RS07235 or BD82_RS29090

7. 2-methylpropionyl-CoA[acyl-carrier-protein] transferase, EC 2.3.1.180
   acyl carrier protein + isobutyryl-CoA(4-) <=> 2-methylpropionyl-ACP,isobutyryl-ACP + CoA  (cytosol)
   Genes: BD82_RS06335 or BD82_RS29090 or BD82_RS07235

8. 14-methyl-pentadecanoyl-ACP[acyl-carrier-protein] transferase, EC 2.3.1.180
   14-methyl-pentadecanoyl-ACP + CoA <=> acyl carrier protein + fa6coa,Iso-C16:0 CoA Isohexadecanoyl-CoA  (cytosol)
   Genes: BD82_RS29090 or BD82_RS07235 or BD82_RS06335

9. 15-methyl-hexa-decanoyl-ACP[acyl-carrier-protein] transferase, EC 2.3.1.180
   15-methyl-hexa-decanoyl-ACP + CoA <=> acyl carrier protein + fa11coa, Iso-C17:0 CoA Isoheptadecanoyl-CoA  (cytosol)
   Genes: BD82_RS06335 or BD82_RS07235 or BD82_RS29090

10. 13-methyl-tetra-decanoyl-ACP[acyl-carrier-protein] transferase, EC 2.3.1.180
   13-methyl-tetra-decanoyl-ACP + CoA <=> acyl carrier protein + fa3coa,Iso-C15:0 CoA Isopentadecanoyl-CoA  (cytosol)
   Genes: BD82_RS07235 or BD82_RS29090 or BD82_RS06335

11. 12-methyl-tridecanoyl-ACP[acyl-carrier-protein] transferase, EC 2.3.1.180
   12-methyl-tridecanoyl-ACP + CoA <=> acyl carrier protein + fa1coa,Iso-C14:0 CoA Isotetradecanoyl-CoA  (cytosol)
   Genes: BD82_RS07235 or BD82_RS29090 or BD82_RS06335

12. 3-methylbutanoyl-CoA[acyl-carrier-protein] transferase, EC 2.3.1.180
   acyl carrier protein + Isovaleryl-CoA <=> 3-methylbutanoyl-ACP,isovaleryl-ACP + CoA  (cytosol)
   Genes: BD82_RS06335 or BD82_RS29090 or BD82_RS07235

13. hexadecanoyl-ACP[acyl-carrier-protein] transferase, EC 2.3.1.180
   CoA + Palmitoyl-ACP (n-C16:0ACP) <=> acyl carrier protein + Palmitoyl-CoA (n-C16:0CoA)  (cytosol)
   Genes: BD82_RS06335 or BD82_RS29090 or BD82_RS07235

14. stearyl-ACP[acyl-carrier-protein] transferase, EC 2.3.1.180
   CoA + Octadecanoyl-ACP (n-C18:0ACP) <=> acyl carrier protein + Stearoyl-CoA (n-C18:0CoA)  (cytosol)
   Genes: BD82_RS06335 or BD82_RS07235 or BD82_RS29090

15. tetradecanoyl-ACP[acyl-carrier-protein] transferase, EC 2.3.1.180
   CoA + Myristoyl-ACP (n-C14:0ACP) <=> acyl carrier protein + Tetradecanoyl-CoA (n-C14:0CoA)  (cytosol)
   Genes: BD82_RS06335 or BD82_RS29090 or BD82_RS07235

16. myristoyl-1-acylglycerol-3-phosphate O-acyltransferase, EC 2.3.1.51
   1-tetradecanoyl-sn-glycerol 3-phosphate + Tetradecanoyl-CoA (n-C14:0CoA) => CoA + 1,2-ditetradecanoyl-sn-glycerol 3-phosphate  (cytosol)
   Genes: WP_000965712.1 or BD82_RS19720

17. CDP-diacylglycerol synthetase (n-C14:0), EC 2.7.7.41
   CTP + H+ + 1,2-ditetradecanoyl-sn-glycerol 3-phosphate => CDP-1,2-ditetradecanoylglycerol + Diphosphate  (cytosol)
   Genes: WP_000890958.1 or BD82_RS09935 or WP_000922446.1 or BD82_RS00950

18. CDP-Diacylglycerol pyrophostatase (n-C14:0), EC 3.6.1.26
   CDP-1,2-ditetradecanoylglycerol + H2O => CMP + 2 H+ + 1,2-ditetradecanoyl-sn-glycerol 3-phosphate  (cytosol)
   Genes: BD82_RS24865 or WP_000708998.1

19. Phosphatidylglycerol synthase (n-C14:0), EC 2.7.8.5
   CDP-1,2-ditetradecanoylglycerol + Glycerol 3-phosphate => CMP + H+ + Phosphatidylglycerophosphate (ditetradecanoyl, n-C14:0)  (cytosol)
   Genes: WP_001160187.1 or BD82_RS09930 or BD82_RS13020

20. phosphatidylglycerol phosphate phosphatase (n-C14:0), EC 3.1.3.27
   H2O + Phosphatidylglycerophosphate (ditetradecanoyl, n-C14:0) => Phosphatidylglycerol (ditetradecanoyl, n-C14:0) + phosphate  (cytosol)
   Genes: (WP_000154043.1 or BD82_RS02340) or (BD82_RS09460 or WP_001256538.1)

21. myristoyl-cardiolipin synthase, EC 2.7.8.-
   2 Phosphatidylglycerol (ditetradecanoyl, n-C14:0) <=> cardiolipin (tetratetradecanoyl, n-C14:0) + Glycerol  (cytosol)
   Genes: BD82_RS04515 or BD82_RS08720

22. palmitoyl-cardiolipin synthase, EC 2.7.8.-
   2 Phosphatidylglycerol (dihexadecanoyl, n-C16:0) <=> cardiolipin (tetrahexadecanoyl, n-C16:0) + Glycerol  (cytosol)
   Genes: BD82_RS04515 or BD82_RS08720

23. stearoyl-cardiolipin synthase, EC 2.7.8.-
   2 Phosphatidylglycerol (dioctadecanoyl, n-C18:0) <=> cardiolipin (tetraoctadecanoyl, n-C18:0) + Glycerol  (cytosol)
   Genes: BD82_RS04515 or BD82_RS08720

24. anteisopentadecanoyl-cardiolipin synthase, EC 2.7.8.-
   2 Phosphatidylglycerol (12-methyl-tetradecanoyl, anteiso-C15) <=> cardiolipin (12-methyl-tetradecanoyl, anteiso-C15) + Glycerol  (cytosol)
   Genes: BD82_RS08720 or BD82_RS04515

25. anteisoheptadecanoyl-cardiolipin synthase, EC 2.7.8.-
   2 Phosphatidylglycerol (14-methyl-hexadecanoyl, anteiso-C17) <=> cardiolipin (14-methyl-hexadecanoyl, anteiso-C17) + Glycerol  (cytosol)
   Genes: BD82_RS08720 or BD82_RS04515

26. isotetradecanoyl-cardiolipin synthase, EC 2.7.8.-
   2 Phosphatidylglycerol (12-methyltridecanoyl, iso-C14) <=> cardiolipin (12-methyl-tridecanoyl, iso-C14) + Glycerol  (cytosol)
   Genes: BD82_RS04515 or BD82_RS08720

27. isopentadecanoyl-cardiolipin synthase, EC 2.7.8.-
   2 Phosphatidylglycerol (13-methyltetradecanoyl, iso-C15) <=> cardiolipin (13-methyl-tetradecanoyl, iso-C15) + Glycerol  (cytosol)
   Genes: BD82_RS04515 or BD82_RS08720

28. isohexadecanoyl-cardiolipin synthase, EC 2.7.8.-
   2 Phosphatidylglycerol (14-methylpentadecanoyl, iso-C16) <=> cardiolipin (14-methyl-pentadecanoyl, iso-C16) + Glycerol  (cytosol)
   Genes: BD82_RS04515 or BD82_RS08720

29. isoheptadecanoyl-cardiolipin synthase, EC 2.7.8.-
   2 Phosphatidylglycerol (15-methyl-hexadecanoyl, iso-C17) <=> cardiolipin (15-methyl-hexadecanoyl, iso-C17) + Glycerol  (cytosol)
   Genes: BD82_RS08720 or BD82_RS04515

30. Glycerol dehydrogenase, EC 1.1.1.6
   Glycerol + NAD+ => glycerone + H+ + NADH  (cytosol)
   Genes: (BD82_RS03240 or WP_000374012.1 or BD82_RS25050) or (BD82_RS25050 or WP_000374012.1 or BD82_RS03240)

31. Glycerol Kinase, EC 2.7.1.30
   ATP + Glycerol => ADP + Glycerol 3-phosphate + H+  (cytosol)
   Genes: WP_000136788.1 or BD82_RS24905

32. glycerol-3-phosphate acyltransferase (C12:0), EC 2.3.1.15
   Dodecanoyl-ACP (n-C12:0ACP) + Glycerol 3-phosphate => 1-acyl-sn-glycerol 3-phosphate(2-) + acyl carrier protein  (cytosol)
   Genes: (BD82_RS25550 or WP_001272796.1) or (BD82_RS19935 and BD82_RS07225)

33. 1-tetradecanoyl-sn-glycerol 3-phosphate O-acyltransferase (n-C12:0), EC 2.3.1.51
   1-acyl-sn-glycerol 3-phosphate(2-) + Dodecanoyl-ACP (n-C12:0ACP) => acyl carrier protein + 1,2-didodecanoyl-sn-glycerol 3-phosphate  (cytosol)
   Genes: BD82_RS19720 or WP_000965712.1

34. CDP-diacylglycerol synthetase (n-C12:0), EC 2.7.7.41
   CTP + H+ + 1,2-didodecanoyl-sn-glycerol 3-phosphate => CDP-1,2-didodecanoylglycerol + Diphosphate  (cytosol)
   Genes: WP_000922446.1 or WP_000890958.1 or BD82_RS09935 or BD82_RS00950

35. CDP-Diacylglycerol pyrophostatase (n-C12:0), EC 3.6.1.26
   CDP-1,2-didodecanoylglycerol + H2O => CMP + 2 H+ + 1,2-didodecanoyl-sn-glycerol 3-phosphate  (cytosol)
   Genes: WP_000708998.1 or BD82_RS24865

36. Phosphatidylglycerol synthase (n-C12:0), EC 2.7.8.5
   CDP-1,2-didodecanoylglycerol + Glycerol 3-phosphate => CMP + H+ + Phosphatidylglycerophosphate (didodecanoyl, n-C12:0)  (cytosol)
   Genes: BD82_RS13020 or WP_001160187.1 or BD82_RS09930

37. phosphatidylglycerol phosphate phosphatase (n-C14:0), EC 3.1.3.27
   H2O + Phosphatidylglycerophosphate (didodecanoyl, n-C12:0) => Phosphatidylglycerol (didodecanoyl, n-C12:0) + phosphate  (cytosol)
   Genes: (BD82_RS02340 or WP_000154043.1) or (BD82_RS09460 or WP_001256538.1)

38. Phosphatidylserine syntase (n-C12:0), EC 2.7.8.8
   CDP-1,2-didodecanoylglycerol + L-serine => CMP + H+ + phosphatidylserine (didodecanoyl, n-C12:0)  (cytosol)
   Genes: BD82_RS17415

39. Phosphatidylserine decarboxylase (n-C12:0), EC 4.1.1.65
   H+ + phosphatidylserine (didodecanoyl, n-C12:0) => CO2 + phosphatidylethanolamine (didodecanoyl, n-C12:0)  (cytosol)
   Genes: BD82_RS26265

40. Lysophospholipase L1 (2-acylglycerophosphotidate, n-C12:0), EC 3.1.1.5
   1-acyl-sn-glycerol 3-phosphate(2-) + H2O => laurate + Glycerol 3-phosphate + H+  (cytosol)
   Genes: BD82_RS24375 or WP_000487652.1

41. glycerol-3-phosphate acyltransferase (C14:0), EC 2.3.1.15
   Glycerol 3-phosphate + Myristoyl-ACP (n-C14:0ACP) => 1-tetradecanoyl-sn-glycerol 3-phosphate + acyl carrier protein  (cytosol)
   Genes: (WP_001272796.1 or BD82_RS25550) or (BD82_RS07225 and BD82_RS19935)

42. 1-tetradecanoyl-sn-glycerol 3-phosphate O-acyltransferase (n-C14:0), EC 2.3.1.51
   1-tetradecanoyl-sn-glycerol 3-phosphate + Myristoyl-ACP (n-C14:0ACP) => acyl carrier protein + 1,2-ditetradecanoyl-sn-glycerol 3-phosphate  (cytosol)
   Genes: BD82_RS19720 or WP_000965712.1

43. Lysophospholipase L1 (2-acylglycerophosphotidate, n-C14:0), EC 3.1.1.5
   1-tetradecanoyl-sn-glycerol 3-phosphate + H2O => Glycerol 3-phosphate + H+ + tetradecanoate (n-C14:0)  (cytosol)
   Genes: BD82_RS24375 or WP_000487652.1

44. glycerol-3-phosphate acyltransferase (C14:1), EC 2.3.1.15
   Glycerol 3-phosphate + cis-tetradec-7-enoyl-[acyl-carrier protein] (n-C14:1) => 1-tetradec-7-enoyl-sn-glycerol 3-phosphate + acyl carrier protein  (cytosol)
   Genes: (BD82_RS25550 or WP_001272796.1) or (BD82_RS07225 and BD82_RS19935)

45. 1-tetradec-7-enoyl-sn-glycerol 3-phosphate O-acyltransferase (n-C14:1), EC 2.3.1.51
   1-tetradec-7-enoyl-sn-glycerol 3-phosphate + cis-tetradec-7-enoyl-[acyl-carrier protein] (n-C14:1) => acyl carrier protein + 1,2-ditetradec-7-enoyl-sn-glycerol 3-phosphate  (cytosol)
   Genes: BD82_RS19720 or WP_000965712.1

46. CDP-diacylglycerol synthetase (n-C14:1), EC 2.7.7.41
   CTP + H+ + 1,2-ditetradec-7-enoyl-sn-glycerol 3-phosphate => CDP-1,2-ditetradec-7-enoylglycerol + Diphosphate  (cytosol)
   Genes: WP_000922446.1 or BD82_RS09935 or WP_000890958.1 or BD82_RS00950

47. CDP-Diacylglycerol pyrophostatase (n-C14:1), EC 3.6.1.26
   CDP-1,2-ditetradec-7-enoylglycerol + H2O => CMP + 2 H+ + 1,2-ditetradec-7-enoyl-sn-glycerol 3-phosphate  (cytosol)
   Genes: WP_000708998.1 or BD82_RS24865

48. Phosphatidylglycerol synthase (n-C14:1), EC 2.7.8.5
   CDP-1,2-ditetradec-7-enoylglycerol + Glycerol 3-phosphate => CMP + H+ + Phosphatidylglycerophosphate (ditetradec-7-enoyl, n-C14:1)  (cytosol)
   Genes: WP_001160187.1 or BD82_RS09930 or BD82_RS13020

49. phosphatidylglycerol phosphate phosphatase (n-C14:1), EC 3.1.3.27
   H2O + Phosphatidylglycerophosphate (ditetradec-7-enoyl, n-C14:1) => Phosphatidylglycerol (ditetradec-7-enoyl, n-C14:1) + phosphate  (cytosol)
   Genes: (BD82_RS02340 or WP_000154043.1) or (WP_001256538.1 or BD82_RS09460)

50. Phosphatidylserine syntase (n-C14:1), EC 2.7.8.8
   CDP-1,2-ditetradec-7-enoylglycerol + L-serine => CMP + H+ + phosphatidylserine (ditetradec-7-enoyl, n-C14:1)  (cytosol)
   Genes: BD82_RS17415

51. Phosphatidylserine decarboxylase (n-C14:1), EC 4.1.1.65
   H+ + phosphatidylserine (ditetradec-7-enoyl, n-C14:1) => CO2 + phosphatidylethanolamine (ditetradec-7-enoyl, n-C14:1)  (cytosol)
   Genes: BD82_RS26265

52. Lysophospholipase L1 (2-acylglycerophosphotidate, n-C14:1), EC 3.1.1.5
   1-tetradec-7-enoyl-sn-glycerol 3-phosphate + H2O => Glycerol 3-phosphate + H+ + tetradecenoate (n-C14:1)  (cytosol)
   Genes: WP_000487652.1 or BD82_RS24375

53. glycerol-3-phosphate acyltransferase (C16:0), EC 2.3.1.15
   Glycerol 3-phosphate + Palmitoyl-ACP (n-C16:0ACP) => 1-hexadecanoyl-sn-glycerol 3-phosphate + acyl carrier protein  (cytosol)
   Genes: (BD82_RS25550 or WP_001272796.1) or (BD82_RS19935 and BD82_RS07225)

54. palmitoyl-1-acylglycerol-3-phosphate O-acyltransferase, EC 2.3.1.51
   1-hexadecanoyl-sn-glycerol 3-phosphate + Palmitoyl-CoA (n-C16:0CoA) => CoA + 1,2-dihexadecanoyl-sn-glycerol 3-phosphate  (cytosol)
   Genes: BD82_RS19720 or WP_000965712.1

55. CDP-diacylglycerol synthetase (n-C16:0), EC 2.7.7.41
   CTP + H+ + 1,2-dihexadecanoyl-sn-glycerol 3-phosphate => CDP-1,2-dihexadecanoylglycerol + Diphosphate  (cytosol)
   Genes: BD82_RS00950 or WP_000922446.1 or BD82_RS09935 or WP_000890958.1

56. CDP-Diacylglycerol pyrophostatase (n-C16:0), EC 3.6.1.26
   CDP-1,2-dihexadecanoylglycerol + H2O => CMP + 2 H+ + 1,2-dihexadecanoyl-sn-glycerol 3-phosphate  (cytosol)
   Genes: WP_000708998.1 or BD82_RS24865

57. Phosphatidylglycerol synthase (n-C16:0), EC 2.7.8.5
   CDP-1,2-dihexadecanoylglycerol + Glycerol 3-phosphate => CMP + H+ + Phosphatidylglycerophosphate (dihexadecanoyl, n-C16:0)  (cytosol)
   Genes: BD82_RS13020 or BD82_RS09930 or WP_001160187.1

58. phosphatidylglycerol phosphate phosphatase (n-C16:0), EC 3.1.3.27
   H2O + Phosphatidylglycerophosphate (dihexadecanoyl, n-C16:0) => Phosphatidylglycerol (dihexadecanoyl, n-C16:0) + phosphate  (cytosol)
   Genes: (WP_000154043.1 or BD82_RS02340) or (BD82_RS09460 or WP_001256538.1)

59. Phosphatidylserine syntase (n-C16:0), EC 2.7.8.8
   CDP-1,2-dihexadecanoylglycerol + L-serine => CMP + H+ + phosphatidylserine (dihexadecanoyl, n-C16:0)  (cytosol)
   Genes: BD82_RS17415

60. Phosphatidylserine decarboxylase (n-C16:0), EC 4.1.1.65
   H+ + phosphatidylserine (dihexadecanoyl, n-C16:0) => CO2 + phosphatidylethanolamine (dihexadecanoyl, n-C16:0)  (cytosol)
   Genes: BD82_RS26265

61. 1-hexadecanoyl-sn-glycerol 3-phosphate O-acyltransferase (n-C16:0), EC 2.3.1.51
   1-hexadecanoyl-sn-glycerol 3-phosphate + Palmitoyl-ACP (n-C16:0ACP) => acyl carrier protein + 1,2-dihexadecanoyl-sn-glycerol 3-phosphate  (cytosol)
   Genes: WP_000965712.1 or BD82_RS19720

62. Lysophospholipase L1 (2-acylglycerophosphotidate, n-C16:0), EC 3.1.1.5
   1-hexadecanoyl-sn-glycerol 3-phosphate + H2O => Glycerol 3-phosphate + H+ + Hexadecanoate (n-C16:0)  (cytosol)
   Genes: WP_000487652.1 or BD82_RS24375

63. glycerol-3-phosphate acyltransferase (C16:1), EC 2.3.1.15
   Glycerol 3-phosphate + cis-hexadec-9-enoyl-[acyl-carrier protein] (n-C16:1) => 1-hexadec-9-enoyl-sn-glycerol 3-phosphate + acyl carrier protein  (cytosol)
   Genes: (BD82_RS25550 or WP_001272796.1) or (BD82_RS07225 and BD82_RS19935)

64. 1-hexadec-7-enoyl-sn-glycerol 3-phosphate O-acyltransferase (n-C16:1), EC 2.3.1.51
   1-hexadec-9-enoyl-sn-glycerol 3-phosphate + cis-hexadec-9-enoyl-[acyl-carrier protein] (n-C16:1) => acyl carrier protein + 1,2-dihexadec-9-enoyl-sn-glycerol 3-phosphate  (cytosol)
   Genes: WP_000965712.1 or BD82_RS19720

65. CDP-diacylglycerol synthetase (n-C16:1), EC 2.7.7.41
   CTP + H+ + 1,2-dihexadec-9-enoyl-sn-glycerol 3-phosphate => CDP-1,2-dihexadec-9-enoylglycerol + Diphosphate  (cytosol)
   Genes: BD82_RS00950 or WP_000890958.1 or BD82_RS09935 or WP_000922446.1

66. CDP-Diacylglycerol pyrophostatase (n-C16:1), EC 3.6.1.26
   CDP-1,2-dihexadec-9-enoylglycerol + H2O => CMP + 2 H+ + 1,2-dihexadec-9-enoyl-sn-glycerol 3-phosphate  (cytosol)
   Genes: BD82_RS24865 or WP_000708998.1

67. Phosphatidylglycerol synthase (n-C16:1), EC 2.7.8.5
   CDP-1,2-dihexadec-9-enoylglycerol + Glycerol 3-phosphate => CMP + H+ + Phosphatidylglycerophosphate (dihexadec-9-enoyl, n-C16:1)  (cytosol)
   Genes: BD82_RS13020 or BD82_RS09930 or WP_001160187.1

68. phosphatidylglycerol phosphate phosphatase (n-C16:1), EC 3.1.3.27
   H2O + Phosphatidylglycerophosphate (dihexadec-9-enoyl, n-C16:1) => Phosphatidylglycerol (dihexadec-9-enoyl, n-C16:1) + phosphate  (cytosol)
   Genes: (BD82_RS02340 or WP_000154043.1) or (WP_001256538.1 or BD82_RS09460)

69. Phosphatidylserine syntase (n-C16:1), EC 2.7.8.8
   CDP-1,2-dihexadec-9-enoylglycerol + L-serine => CMP + H+ + phosphatidylserine (dihexadec-9-enoyl, n-C16:1)  (cytosol)
   Genes: BD82_RS17415

70. Phosphatidylserine decarboxylase (n-C16:1), EC 4.1.1.65
   H+ + phosphatidylserine (dihexadec-9-enoyl, n-C16:1) => CO2 + phosphatidylethanolamine (dihexadec-9enoyl, n-C16:1)  (cytosol)
   Genes: BD82_RS26265

71. Lysophospholipase L1 (2-acylglycerophosphotidate, n-C16:1), EC 3.1.1.5
   1-hexadec-9-enoyl-sn-glycerol 3-phosphate + H2O => Glycerol 3-phosphate + H+ + Hexadecenoate (n-C16:1)  (cytosol)
   Genes: WP_000487652.1 or BD82_RS24375

72. glycerol-3-phosphate acyltransferase (C18:0), EC 2.3.1.15
   Glycerol 3-phosphate + Octadecanoyl-ACP (n-C18:0ACP) => 1-octadecanoyl-sn-glycerol 3-phosphate + acyl carrier protein  (cytosol)
   Genes: (BD82_RS25550 or WP_001272796.1) or (BD82_RS07225 and BD82_RS19935)

73. stearoyl-1-acylglycerol-3-phosphate O-acyltransferase, EC 2.3.1.51
   1-octadecanoyl-sn-glycerol 3-phosphate + Stearoyl-CoA (n-C18:0CoA) => CoA + 1,2-dioctadecanoyl-sn-glycerol 3-phosphate  (cytosol)
   Genes: BD82_RS19720 or WP_000965712.1

74. CDP-diacylglycerol synthetase (n-C18:0), EC 2.7.7.41
   CTP + H+ + 1,2-dioctadecanoyl-sn-glycerol 3-phosphate => CDP-1,2-dioctadecanoylglycerol + Diphosphate  (cytosol)
   Genes: BD82_RS00950 or BD82_RS09935 or WP_000890958.1 or WP_000922446.1

75. CDP-Diacylglycerol pyrophostatase (n-C18:0), EC 3.6.1.26
   CDP-1,2-dioctadecanoylglycerol + H2O => CMP + 2 H+ + 1,2-dioctadecanoyl-sn-glycerol 3-phosphate  (cytosol)
   Genes: WP_000708998.1 or BD82_RS24865

76. Phosphatidylglycerol synthase (n-C18:0), EC 2.7.8.5
   CDP-1,2-dioctadecanoylglycerol + Glycerol 3-phosphate => CMP + H+ + Phosphatidylglycerophosphate (dioctadecanoyl, n-C18:0)  (cytosol)
   Genes: WP_001160187.1 or BD82_RS09930 or BD82_RS13020

77. phosphatidylglycerol phosphate phosphatase (n-C18:0), EC 3.1.3.27
   H2O + Phosphatidylglycerophosphate (dioctadecanoyl, n-C18:0) => Phosphatidylglycerol (dioctadecanoyl, n-C18:0) + phosphate  (cytosol)
   Genes: (WP_000154043.1 or BD82_RS02340) or (BD82_RS09460 or WP_001256538.1)

78. Phosphatidylserine syntase (n-C18:0), EC 2.7.8.8
   CDP-1,2-dioctadecanoylglycerol + L-serine => CMP + H+ + phosphatidylserine (dioctadecanoyl, n-C18:0)  (cytosol)
   Genes: BD82_RS17415

79. Phosphatidylserine decarboxylase (n-C18:0), EC 4.1.1.65
   H+ + phosphatidylserine (dioctadecanoyl, n-C18:0) => CO2 + phosphatidylethanolamine (dioctadecanoyl, n-C18:0)  (cytosol)
   Genes: BD82_RS26265

80. 1-octadecanoyl-sn-glycerol 3-phosphate O-acyltransferase (n-C18:0), EC 2.3.1.51
   1-octadecanoyl-sn-glycerol 3-phosphate + Octadecanoyl-ACP (n-C18:0ACP) => acyl carrier protein + 1,2-dioctadecanoyl-sn-glycerol 3-phosphate  (cytosol)
   Genes: WP_000965712.1 or BD82_RS19720

81. Lysophospholipase L1 (2-acylglycerophosphotidate, n-C18:0), EC 3.1.1.5
   1-octadecanoyl-sn-glycerol 3-phosphate + H2O => Glycerol 3-phosphate + H+ + octadecanoate (n-C18:0)  (cytosol)
   Genes: WP_000487652.1 or BD82_RS24375

82. glycerol-3-phosphate acyltransferase (C18:1), EC 2.3.1.15
   Glycerol 3-phosphate + cis-octadec-11-enoyl-[acyl-carrier protein] (n-C18:1) => 1-octadec-11-enoyl-sn-glycerol 3-phosphate + acyl carrier protein  (cytosol)
   Genes: (BD82_RS25550 or WP_001272796.1) or (BD82_RS19935 and BD82_RS07225)

83. 1-octadec-7-enoyl-sn-glycerol 3-phosphate O-acyltransferase (n-C18:1), EC 2.3.1.51
   1-octadec-11-enoyl-sn-glycerol 3-phosphate + cis-octadec-11-enoyl-[acyl-carrier protein] (n-C18:1) => acyl carrier protein + 1,2-dioctadec-11-enoyl-sn-glycerol 3-phosphate  (cytosol)
   Genes: WP_000965712.1 or BD82_RS19720

84. CDP-diacylglycerol synthetase (n-C18:1), EC 2.7.7.41
   CTP + H+ + 1,2-dioctadec-11-enoyl-sn-glycerol 3-phosphate => CDP-1,2-dioctadec-11-enoylglycerol + Diphosphate  (cytosol)
   Genes: BD82_RS00950 or WP_000922446.1 or WP_000890958.1 or BD82_RS09935

85. CDP-Diacylglycerol pyrophostatase (n-C18:1), EC 3.6.1.26
   CDP-1,2-dioctadec-11-enoylglycerol + H2O => CMP + 2 H+ + 1,2-dioctadec-11-enoyl-sn-glycerol 3-phosphate  (cytosol)
   Genes: WP_000708998.1 or BD82_RS24865

86. Phosphatidylglycerol synthase (n-C18:1), EC 2.7.8.5
   CDP-1,2-dioctadec-11-enoylglycerol + Glycerol 3-phosphate => CMP + H+ + Phosphatidylglycerophosphate (dioctadec-11-enoyl, n-C18:1)  (cytosol)
   Genes: WP_001160187.1 or BD82_RS09930 or BD82_RS13020

87. phosphatidylglycerol phosphate phosphatase (n-C18:1), EC 3.1.3.27
   H2O + Phosphatidylglycerophosphate (dioctadec-11-enoyl, n-C18:1) => Phosphatidylglycerol (dioctadec-11-enoyl, n-C18:1) + phosphate  (cytosol)
   Genes: (WP_000154043.1 or BD82_RS02340) or (BD82_RS09460 or WP_001256538.1)

88. Phosphatidylserine syntase (n-C18:1), EC 2.7.8.8
   CDP-1,2-dioctadec-11-enoylglycerol + L-serine => CMP + H+ + phosphatidylserine (dioctadec-11-enoyl, n-C18:1)  (cytosol)
   Genes: BD82_RS17415

89. Phosphatidylserine decarboxylase (n-C18:1), EC 4.1.1.65
   H+ + phosphatidylserine (dioctadec-11-enoyl, n-C18:1) => CO2 + phosphatidylethanolamine (dioctadec-11-enoyl, n-C18:1)  (cytosol)
   Genes: BD82_RS26265

90. Lysophospholipase L1 (2-acylglycerophosphotidate, n-C18:1), EC 3.1.1.5
   1-octadec-11-enoyl-sn-glycerol 3-phosphate + H2O => Glycerol 3-phosphate + H+ + octadecenoate (n-C18:1)  (cytosol)
   Genes: WP_000487652.1 or BD82_RS24375

91. anteisopentadecanoyl-glycerol-3-phosphate O-acyltransferase, EC 2.3.1.15
   fa4coa,Anteiso-C15:0 CoA Anteisopentadecanoyl-CoA + Glycerol 3-phosphate + H+ => 1-anteisopentadecanoyl-sn-glycerol 3-phosphate (12-methyl-tetradecanoyl, anteiso-C15) + CoA  (cytosol)
   Genes: (BD82_RS25550 or WP_001272796.1) or (BD82_RS19935 and BD82_RS07225)

92. anteisopentadecanoyl-1-acylglycerol-3-phosphate O-acyltransferase, EC 2.3.1.51
   1-anteisopentadecanoyl-sn-glycerol 3-phosphate (12-methyl-tetradecanoyl, anteiso-C15) + fa4coa,Anteiso-C15:0 CoA Anteisopentadecanoyl-CoA => CoA + H+ + 1,2-dianteisopentadecanoyl-sn-glycerol 3-phosphate (12-methyl-tetradecanoyl, anteiso-C15)  (cytosol)
   Genes: WP_000965712.1 or BD82_RS19720

93. anteisopentadecanoyl-phosphatidate cytidylyltransferase, EC 2.7.7.41
   CTP + H+ + 1,2-dianteisopentadecanoyl-sn-glycerol 3-phosphate (12-methyl-tetradecanoyl, anteiso-C15) => CDP-1,2-dianteisopentadecanoylglycerol (12-methyl-tetradecanoyl, anteiso-C15) + Diphosphate  (cytosol)
   Genes: WP_000922446.1 or WP_000890958.1 or BD82_RS09935 or BD82_RS00950

94. anteisopentadecanoyl-CDPdiacylglycerolsn-glycerol-3-phosphate 3-phosphatidyltransferase, EC 2.7.8.5
   CDP-1,2-dianteisopentadecanoylglycerol (12-methyl-tetradecanoyl, anteiso-C15) + Glycerol 3-phosphate => CMP + H+ + Phosphatidylglycerophosphate (12-methyl-tetradecanoyl, anteiso-C15)  (cytosol)
   Genes: WP_001160187.1 or BD82_RS09930 or BD82_RS13020

95. anteisopentadecanoyl-Phosphatidylglycerophosphate phosphohydrolase, EC 3.1.3.27
   H2O + Phosphatidylglycerophosphate (12-methyl-tetradecanoyl, anteiso-C15) => Phosphatidylglycerol (12-methyl-tetradecanoyl, anteiso-C15) + phosphate  (cytosol)
   Genes: (WP_000154043.1 or BD82_RS02340) or (WP_001256538.1 or BD82_RS09460)

96. anteisopentadecanoyl-CDPdiacylglycerol-serine O-phosphatidyltransferase, EC 2.7.8.8
   CDP-1,2-dianteisopentadecanoylglycerol (12-methyl-tetradecanoyl, anteiso-C15) + L-serine => CMP + H+ + Phosphatidylserine (12-methyl-tetradecanoyl, anteiso-C15)  (cytosol)
   Genes: BD82_RS17415

97. anteisopentadecanoyl-phosphatidylserine decarboxylase, EC 4.1.1.65
   H+ + Phosphatidylserine (12-methyl-tetradecanoyl, anteiso-C15) => CO2 + Phosphatidylethanolamine (12-methyl-tetradecanoyl, anteiso-C15)  (cytosol)
   Genes: BD82_RS26265

98. anteisoheptadecanoyl-glycerol-3-phosphate O-acyltransferase, EC 2.3.1.15
   fa12coa,Anteiso-C17:0 CoA Anteisoheptadecanoyl-CoA + Glycerol 3-phosphate => 1-anteisoheptadecanoyl-sn-glycerol 3-phosphate (14-methyl-hexadecanoyl, anteiso-C17) + CoA  (cytosol)
   Genes: (WP_001272796.1 or BD82_RS25550) or (BD82_RS19935 and BD82_RS07225)

99. anteisoheptadecanoyl-1-acylglycerol-3-phosphate O-acyltransferase, EC 2.3.1.51
   1-anteisoheptadecanoyl-sn-glycerol 3-phosphate (14-methyl-hexadecanoyl, anteiso-C17) + fa12coa,Anteiso-C17:0 CoA Anteisoheptadecanoyl-CoA => CoA + 1,2-dianteisoheptadecanoyl-sn-glycerol 3-phosphate (14-methyl-hexadecanoyl, anteiso-C17)  (cytosol)
   Genes: BD82_RS19720 or WP_000965712.1

100. anteisoheptadecanoyl-phosphatidate cytidylyltransferase, EC 2.7.7.41
   CTP + H+ + 1,2-dianteisoheptadecanoyl-sn-glycerol 3-phosphate (14-methyl-hexadecanoyl, anteiso-C17) => CDP-1,2-dianteisoheptadecanoylglycerol (14-methyl-hexadecanoyl, anteiso-C17) + Diphosphate  (cytosol)
   Genes: WP_000922446.1 or WP_000890958.1 or BD82_RS09935 or BD82_RS00950

101. anteisoheptadecanoyl-CDPdiacylglycerolsn-glycerol-3-phosphate 3-phosphatidyltransferase, EC 2.7.8.5
   CDP-1,2-dianteisoheptadecanoylglycerol (14-methyl-hexadecanoyl, anteiso-C17) + Glycerol 3-phosphate => CMP + H+ + Phosphatidylglycerophosphate (14-methyl-hexadecanoyl, anteiso-C17)  (cytosol)
   Genes: BD82_RS13020 or WP_001160187.1 or BD82_RS09930

102. anteisoheptadecanoyl-Phosphatidylglycerophosphate phosphohydrolase, EC 3.1.3.27
   H2O + Phosphatidylglycerophosphate (14-methyl-hexadecanoyl, anteiso-C17) => Phosphatidylglycerol (14-methyl-hexadecanoyl, anteiso-C17) + phosphate  (cytosol)
   Genes: (WP_000154043.1 or BD82_RS02340) or (BD82_RS09460 or WP_001256538.1)

103. anteisoheptadecanoyl-CDPdiacylglycerol-serine O-phosphatidyltransferase, EC 2.7.8.8
   CDP-1,2-dianteisoheptadecanoylglycerol (14-methyl-hexadecanoyl, anteiso-C17) + L-serine => CMP + H+ + Phosphatidylserine (14-methyl-hexadecanoyl, anteiso-C17)  (cytosol)
   Genes: BD82_RS17415

104. anteisoheptadecanoyl-phosphatidylserine decarboxylase, EC 4.1.1.65
   H+ + Phosphatidylserine (14-methyl-hexadecanoyl, anteiso-C17) => CO2 + Phosphatidylethanolamine (14-methyl-hexadecanoyl, anteiso-C17)  (cytosol)
   Genes: BD82_RS26265

Subsystem: Glycerophospholipid metabolism